Glycerolipid metabolism in Cutibacterium acnes KPA171202
Subsystem of KBase model GCF_000008345.1, a genome-scale metabolic model of Cutibacterium acnes KPA171202. It holds 3 reactions and 6 genes.
The model file names no subsystems; reactions are grouped by the subsystem or pathway that their identifiers have in BiGG, VMH, KEGG or MetaCyc, so a group may be only a fragment of its pathway.

reaction | equation | compartment | EC | gene rule | PMID
ATP:glycerol 3-phosphotransferase | ATP + Glycerol <=> ADP + H+ + Glycerol-3-phosphate | cytosol | 2.7.1.30 | PPA_RS11645 | -
Glycerol:NAD+ oxidoreductase | NAD + Glycerol <=> NADH + H+ + D-Glyceraldehyde | cytosol | 1.1.1.-, 1.1.1.1, 1.1.1.21 | PPA_RS05420 and PPA_RS02765 and PPA_RS00125 and PPA_RS10220 | -
ATP:glycerone phosphotransferase | ATP + Glycerone <=> ADP + H+ + Glycerone-phosphate | cytosol | 2.7.1.29 | PPA_RS03200 | -